Pathway: Biosynthesis of secondary metabolites - Yersinia pestis Harbin 35 (biovar Medievalis) (part 3 of 3)
KEGG pathway yph01110
Organism: Yersinia pestis Harbin 35 (biovar Medievalis) (Prokaryotes > Bacteria > Enterobacteria > Yersinia)
Derived from the reference map by orthology, which does not show that the pathway is active here.

Further reactions
* ATP + Glycerol <=> ADP + sn-Glycerol 3-phosphate (R00847, EC 2.7.1.30). Catalysed by glycerol kinase: YPC_0252, YPC_3628.
* Phosphatidate <=> CDP-diacylglycerol. CDP-diacylglycerol + H2O <=> CMP + Phosphatidate (R01797, EC 3.6.1.26). Catalysed by CDP-diacylglycerol pyrophosphatase: cdh (YPC_4494).
* CDP-diacylglycerol <=> Phosphatidylserine. CDP-diacylglycerol + L-Serine <=> CMP + Phosphatidylserine (R01800, EC 2.7.8.8). Catalysed by CDP-diacylglycerol---serine O-phosphatidyltransferase: pssA (YPC_3571).
* Phosphatidylserine <=> Phosphatidylethanolamine. Phosphatidylserine <=> Phosphatidylethanolamine + CO2 (R02055, EC 4.1.1.65). Catalysed by phosphatidylserine decarboxylase: psd (YPC_0638).
* Phosphatidate <=> CDP-diacylglycerol. CTP + Phosphatidate <=> Diphosphate + CDP-diacylglycerol (R01799, EC 2.7.7.41). Catalysed by phosphatidate cytidylyltransferase: cdsA (YPC_1089), YPC_3338.
* Phosphatidate <=> 1-Acyl-sn-glycerol 3-phosphate. Phosphatidate + CoA <=> 1-Acyl-sn-glycerol 3-phosphate + Acyl-CoA (R02241, EC 2.3.1.51). Catalysed by 1-acyl-sn-glycerol-3-phosphate acyltransferase: plsC (YPC_3902).
* 1,2-Diacyl-sn-glycerol <=> Phosphatidate. ATP + 1,2-Diacyl-sn-glycerol <=> ADP + Phosphatidate (R02240, EC 2.7.1.107). Catalysed by diacylglycerol kinase (ATP): dgkA (YPC_0691).
* ADP <=> ATP. ATP + NDP <=> ADP + Nucleoside triphosphate (R00331, EC 2.7.4.6). Catalysed by nucleoside-diphosphate kinase: ndk (YPC_3073).
* L-Glutamate 5-semialdehyde <=> L-Glutamyl 5-phosphate. L-Glutamate 5-semialdehyde + Orthophosphate + NADP+ <=> L-Glutamyl 5-phosphate + NADPH + H+ (R03313, EC 1.2.1.41). Catalysed by glutamate-5-semialdehyde dehydrogenase: proA (YPC_3511).
* N-Acetyl-L-glutamate 5-semialdehyde <=> N-Acetyl-L-glutamate 5-phosphate. N-Acetyl-L-glutamate 5-semialdehyde + Orthophosphate + NADP+ <=> N-Acetyl-L-glutamate 5-phosphate + NADPH + H+ (R03443, EC 1.2.1.38). Catalysed by N-acetyl-gamma-glutamyl-phosphate reductase: argC (YPC_0289).
* L-Ornithine <=> Putrescine. L-Ornithine <=> Putrescine + CO2 (R00670, EC 4.1.1.17). Catalysed by ornithine decarboxylase: speC (YPC_0839).
* S-Adenosylmethioninamine + Putrescine <=> Spermidine. S-Adenosylmethioninamine + Putrescine <=> 5'-Methylthioadenosine + Spermidine (R01920, EC 2.5.1.16). Catalysed by spermidine synthase: speE (YPC_3741).
* sn-Glycerol 3-phosphate <=> Glycerone phosphate. sn-Glycerol 3-phosphate + NAD+ <=> Glycerone phosphate + NADH + H+ (R00842, EC 1.1.1.94). Catalysed by glycerol-3-phosphate dehydrogenase (NAD(P)+): gpsA (YPC_0228).
* sn-Glycerol 3-phosphate <=> Glycerone phosphate. sn-Glycerol 3-phosphate + NADP+ <=> Glycerone phosphate + NADPH + H+ (R00844, EC 1.1.1.94). Catalysed by glycerol-3-phosphate dehydrogenase (NAD(P)+): gpsA.
* sn-Glycerol 3-phosphate <=> Glycerone phosphate. sn-Glycerol 3-phosphate + FAD <=> Glycerone phosphate + FADH2 (R00848, EC 1.1.5.3). Catalysed by glycerol-3-phosphate dehydrogenase: YPC_4435.
* sn-Glycerol 3-phosphate <=> 1-Acyl-sn-glycerol 3-phosphate. sn-Glycerol 3-phosphate + Acyl-CoA <=> 1-Acyl-sn-glycerol 3-phosphate + CoA (R00851, EC 2.3.1.15). Catalysed by glycerol-3-phosphate O-acyltransferase: plsB (YPC_0692).
* sn-Glycerol 3-phosphate <=> 1-Acyl-sn-glycerol 3-phosphate. Acyl phosphate + sn-Glycerol 3-phosphate <=> 1-Acyl-sn-glycerol 3-phosphate + Orthophosphate (R12241, EC 2.3.1.275). Catalysed by acyl phosphate:glycerol-3-phosphate acyltransferase: ygiH (YPC_3930).
* D-Ribulose 5-phosphate <=> D-Xylulose 5-phosphate (R01529, EC 5.1.3.1). Catalysed by ribulose-phosphate 3-epimerase: rpe (YPC_0091).
* 2-Polyprenyl-6-methoxyphenol <=> 2-Polyprenyl-6-methoxy-1,4-benzoquinone. 2-Polyprenyl-6-methoxyphenol + Oxygen <=> 2-Polyprenyl-6-methoxy-1,4-benzoquinone + H2O (R08773, EC 1.14.13.-). Catalysed by 2-octaprenyl-6-methoxyphenol hydroxylase: ubiH.
* 2-Polyprenyl-6-methoxy-1,4-benzoquinone <=> 2-Polyprenyl-3-methyl-6-methoxy-1,4-benzoquinone. 2-Polyprenyl-6-methoxy-1,4-benzoquinone + S-Adenosyl-L-methionine <=> 2-Polyprenyl-3-methyl-6-methoxy-1,4-benzoquinone + S-Adenosyl-L-homocysteine (R08774). Catalysed by demethylmenaquinone methyltransferase / 2-methoxy-6-polyprenyl-1,4-benzoquinol methylase: ubiE.
* 2-Polyprenyl-3-methyl-6-methoxy-1,4-benzoquinone <=> 2-Polyprenyl-3-methyl-5-hydroxy-6-methoxy-1,4-benzoquinone. 2-Polyprenyl-3-methyl-6-methoxy-1,4-benzoquinone + Reduced acceptor + Oxygen <=> 2-Polyprenyl-3-methyl-5-hydroxy-6-methoxy-1,4-benzoquinone + Acceptor + H2O (R08775, EC 1.14.13.-). Catalysed by 3-demethoxyubiquinol 3-hydroxylase: ubiF.
* D-Fructose 6-phosphate <=> D-Fructose 1,6-bisphosphate. ATP + D-Fructose 6-phosphate <=> ADP + D-Fructose 1,6-bisphosphate (R00756, EC 2.7.1.11). Catalysed by 6-phosphofructokinase 1: pfkA (YPC_0240).
* D-Fructose 1,6-bisphosphate <=> Glycerone phosphate + D-Glyceraldehyde 3-phosphate (R01068, EC 4.1.2.13). Catalysed by fructose-bisphosphate aldolase, class II: fbaA (YPC_0882), YPC_4465.
* D-Glyceraldehyde 3-phosphate <=> Glycerone phosphate (R01015, EC 5.3.1.1). Catalysed by triosephosphate isomerase (TIM): tpiA (YPC_0247).
* D-Glyceraldehyde 3-phosphate <=> 3-Phospho-D-glyceroyl phosphate. D-Glyceraldehyde 3-phosphate + Orthophosphate + NAD+ <=> 3-Phospho-D-glyceroyl phosphate + NADH + H+ (R01061, EC 1.2.1.12). Catalysed by glyceraldehyde 3-phosphate dehydrogenase (phosphorylating): gapA (YPC_2157).
* D-Glyceraldehyde 3-phosphate + D-Fructose 6-phosphate <=> D-Erythrose 4-phosphate + D-Xylulose 5-phosphate. D-Fructose 6-phosphate + D-Glyceraldehyde 3-phosphate <=> D-Erythrose 4-phosphate + D-Xylulose 5-phosphate (R01067, EC 2.2.1.1). Catalysed by transketolase: tktA (YPC_0877).
* D-Glyceraldehyde 3-phosphate + Sedoheptulose 7-phosphate <=> D-Xylulose 5-phosphate + D-Ribose 5-phosphate. Sedoheptulose 7-phosphate + D-Glyceraldehyde 3-phosphate <=> D-Ribose 5-phosphate + D-Xylulose 5-phosphate (R01641, EC 2.2.1.1). Catalysed by transketolase: tktA.
* D-Ribose 5-phosphate <=> 5-Phospho-alpha-D-ribose 1-diphosphate. ATP + D-Ribose 5-phosphate <=> AMP + 5-Phospho-alpha-D-ribose 1-diphosphate (R01049, EC 2.7.6.1). Catalysed by ribose-phosphate pyrophosphokinase: prsA (YPC_2306).
* D-Ribose 5-phosphate <=> D-Ribulose 5-phosphate (R01056, EC 5.3.1.6). Catalysed by ribose 5-phosphate isomerase A: rpiA (YPC_0888), YPC_2902; ribose 5-phosphate isomerase B: rpiB (YPC_3671).
* D-Glyceraldehyde 3-phosphate + Sedoheptulose 7-phosphate <=> D-Erythrose 4-phosphate + D-Fructose 6-phosphate. Sedoheptulose 7-phosphate + D-Glyceraldehyde 3-phosphate <=> D-Erythrose 4-phosphate + D-Fructose 6-phosphate (R08575, EC 2.2.1.2). Catalysed by transaldolase: talB (YPC_4124).
* D-Fructose 6-phosphate <=> D-Fructose 1,6-bisphosphate. D-Fructose 1,6-bisphosphate + H2O <=> D-Fructose 6-phosphate + Orthophosphate (R00762, EC 3.1.3.11). Catalysed by fructose-1,6-bisphosphatase II: YPC_0251; fructose-1,6-bisphosphatase I: fbp (YPC_0587).
* 2-Oxoadipate <=> Glutaryl-CoA. 2-Oxoadipate + CoA + NAD+ <=> Glutaryl-CoA + CO2 + NADH + H+ (R01933, EC 1.2.1.-). Catalysed by dihydrolipoyl dehydrogenase: YPC_0298, lpd; 2-oxoglutarate dehydrogenase E2 component (dihydrolipoamide succinyltransferase): sucB.
* Indole <=> L-Tryptophan. L-Serine + Indole <=> L-Tryptophan + H2O (R00674, EC 4.2.1.20). Catalysed by tryptophan synthase alpha chain: trpA; tryptophan synthase beta chain: trpB.
* S-Adenosyl-L-methionine <=> S-Adenosylmethioninamine. S-Adenosyl-L-methionine + H+ <=> S-Adenosylmethioninamine + CO2 (R00178, EC 4.1.1.50). Catalysed by S-adenosylmethionine decarboxylase: speD (YPC_3742).
* L-Arginine <=> Agmatine. L-Arginine <=> Agmatine + CO2 (R00566, EC 4.1.1.19). Catalysed by arginine decarboxylase: YPC_3009; arginine decarboxylase: speA (YPC_0873).
* Agmatine <=> N-Carbamoylputrescine. Agmatine + H2O <=> N-Carbamoylputrescine + Ammonia (R01416, EC 3.5.3.12). Catalysed by agmatine deiminase: YPC_0861.
* Prephenate <=> 3-(4-Hydroxyphenyl)pyruvate. Prephenate + NAD+ <=> 3-(4-Hydroxyphenyl)pyruvate + CO2 + NADH + H+ (R01728, EC 1.3.1.12). Catalysed by chorismate mutase / prephenate dehydrogenase: tyrA.
* Isocitrate <=> Oxalosuccinate. Isocitrate + NADP+ <=> Oxalosuccinate + NADPH + H+ (R01899, EC 1.1.1.42). Catalysed by isocitrate dehydrogenase: icd (YPC_1743).
* Oxalosuccinate <=> 2-Oxoglutarate. Oxalosuccinate <=> 2-Oxoglutarate + CO2 (R00268, EC 1.1.1.42). Catalysed by isocitrate dehydrogenase: icd.
* (S)-Malate <=> Fumarate. (S)-Malate <=> Fumarate + H2O (R01082, EC 4.2.1.2). Catalysed by fumarate hydratase, class I: fumA (YPC_3653); fumarate hydratase, class II: fumC (YPC_1896).
* D-Glucose 1-phosphate <=> alpha-D-Glucose 6-phosphate (R00959, EC 5.4.2.2). Catalysed by phosphoglucomutase: pgm (YPC_3172).
* alpha-D-Glucose 6-phosphate <=> beta-D-Glucose 6-phosphate (R02739, EC 5.1.3.15, 5.3.1.9). Catalysed by glucose-6-phosphate 1-epimerase: yeaD (YPC_2158); glucose-6-phosphate isomerase: pgi (YPC_0033).
* beta-D-Glucose 6-phosphate <=> D-Glucono-1,5-lactone 6-phosphate. beta-D-Glucose 6-phosphate + NADP+ <=> D-Glucono-1,5-lactone 6-phosphate + NADPH + H+ (R02736, EC 1.1.1.363, 1.1.1.49). Catalysed by glucose-6-phosphate 1-dehydrogenase: zwf (YPC_2248).
* D-Glucono-1,5-lactone 6-phosphate <=> 6-Phospho-D-gluconate. D-Glucono-1,5-lactone 6-phosphate + H2O <=> 6-Phospho-D-gluconate (R02035, EC 3.1.1.31). Catalysed by 6-phosphogluconolactonase: YPC_1205.
* 6-Phospho-D-gluconate <=> D-Ribulose 5-phosphate. 6-Phospho-D-gluconate + NADP+ <=> D-Ribulose 5-phosphate + CO2 + NADPH + H+ (R01528, EC 1.1.1.44). Catalysed by 6-phosphogluconate dehydrogenase: gnd (YPC_2609).
* 6-Phospho-D-gluconate <=> D-Ribulose 5-phosphate. 6-Phospho-D-gluconate + NAD+ <=> D-Ribulose 5-phosphate + CO2 + NADH + H+ (R10221, EC 1.1.1.343). Catalysed by 6-phosphogluconate dehydrogenase: gnd.
* beta-D-Glucose 6-phosphate <=> D-Glucono-1,5-lactone 6-phosphate. beta-D-Glucose 6-phosphate + NAD+ <=> D-Glucono-1,5-lactone 6-phosphate + NADH + H+ (R10907, EC 1.1.1.363). Catalysed by glucose-6-phosphate 1-dehydrogenase: zwf.
* alpha-D-Glucose 6-phosphate <=> beta-D-Fructose 6-phosphate (R02740, EC 5.3.1.9). Catalysed by glucose-6-phosphate isomerase: pgi.
* alpha-D-Glucose 6-phosphate <=> D-Fructose 6-phosphate (R13199, EC 5.3.1.9). Catalysed by glucose-6-phosphate isomerase: pgi.
* D-Glucose 1-phosphate <=> D-Glucose 6-phosphate (R08639, EC 5.4.2.2). Catalysed by phosphoglucomutase: pgm.
* D-Glucose 6-phosphate <=> D-Glucose. ATP + D-Glucose <=> ADP + D-Glucose 6-phosphate (R00299, EC 2.7.1.2). Catalysed by glucokinase: glk (YPC_1418).
* D-Gluconic acid <=> 6-Phospho-D-gluconate. ATP + D-Gluconic acid <=> ADP + 6-Phospho-D-gluconate (R01737, EC 2.7.1.12). Catalysed by gluconokinase: idnK (YPC_1575), YPC_4455.
* D-Glucose 6-phosphate <=> D-Fructose 6-phosphate (R00771, EC 5.3.1.9). Catalysed by glucose-6-phosphate isomerase: pgi.
* 1D-myo-Inositol 3-phosphate <=> myo-Inositol. 1D-myo-Inositol 3-phosphate + H2O <=> myo-Inositol + Orthophosphate (R01187, EC 3.1.3.25). Catalysed by myo-inositol-1(or 4)-monophosphatase: YPC_3095.
* Starch <=> D-Glucose 1-phosphate. Starch + Orthophosphate <=> Amylose + D-Glucose 1-phosphate (R02111, EC 2.4.1.1). Catalysed by glycogen phosphorylase: glgP (YPC_4436); 4-alpha-glucanotransferase: malQ (YPC_0060).
* Starch <=> Maltose + Dextrin. Starch <=> Dextrin + Maltose (R02112, EC 3.2.1.1). Catalysed by alpha-amylase: malS (YPC_4600).
* Maltodextrin <=> Maltose. Maltodextrin + H2O <=> Maltose (R11262, EC 3.2.1.1). Catalysed by alpha-amylase: malS.
* L-Homoserine <=> O-Succinyl-L-homoserine. Succinyl-CoA + L-Homoserine <=> CoA + O-Succinyl-L-homoserine (R01777, EC 2.3.1.46). Catalysed by homoserine O-succinyltransferase/O-acetyltransferase: metA (YPC_0019).
* O-Succinyl-L-homoserine <=> Succinate + L-Cystathionine. O-Succinyl-L-homoserine + L-Cysteine <=> L-Cystathionine + Succinate (R03260, EC 2.5.1.48). Catalysed by cystathionine gamma-synthase: YPC_0280.
* Succinate <=> Succinyl-CoA. ATP + Succinate + CoA <=> ADP + Orthophosphate + Succinyl-CoA (R00405, EC 6.2.1.5). Catalysed by succinyl-CoA synthetase alpha subunit: sucD (YPC_1169); succinyl-CoA synthetase beta subunit: sucC (YPC_1168).
* Succinate <=> Fumarate. Quinone + Succinate <=> Hydroquinone + Fumarate (R02164, EC 1.3.5.1). Catalysed by succinate dehydrogenase flavoprotein subunit: sdhA (YPC_1164); succinate dehydrogenase iron-sulfur subunit: sdhB (YPC_1165); succinate dehydrogenase membrane anchor subunit: sdhD (YPC_1163); succinate dehydrogenase flavoprotein subunit: frdA (YPC_0642); succinate dehydrogenase iron-sulfur subunit: frdB (YPC_0643); succinate dehydrogenase subunit C: frdC (YPC_0644); succinate dehydrogenase subunit D: frdD (YPC_0645).
* L-Threonine <=> Glycine. L-Threonine <=> Glycine + Acetaldehyde (R00751, EC 4.1.2.48). Catalysed by threonine aldolase: ltaA (YPC_2828).
* L-Threonine <=> 2-Oxobutanoate. L-Threonine <=> 2-Oxobutanoate + Ammonia (R00996, EC 4.3.1.19). Catalysed by threonine dehydratase: ilvA, YPC_4610.
* Fe-coproporphyrin III <=> Coproporphyrin III. Fe-coproporphyrin III + 2 H+ <=> Coproporphyrin III + Fe2+ (R11329, EC 4.99.1.9). Catalysed by protoporphyrin/coproporphyrin ferrochelatase: hemH.
* Aminofructose 6-phosphate <=> Iminoerythrose 4-phosphate. Aminofructose 6-phosphate + D-Ribose 5-phosphate <=> Iminoerythrose 4-phosphate + Sedoheptulose 7-phosphate (R06590, EC 2.2.1.1). Catalysed by transketolase: tktA.
* AMP <=> ADP. ATP + AMP <=> 2 ADP (R00127, EC 2.7.4.3). Catalysed by adenylate kinase: adk (YPC_3398).
* IMP <=> 1-(5'-Phosphoribosyl)-5-formamido-4-imidazolecarboxamide. IMP + H2O <=> 1-(5'-Phosphoribosyl)-5-formamido-4-imidazolecarboxamide (R01127, EC 3.5.4.10). Catalysed by phosphoribosylaminoimidazolecarboxamide formyltransferase / IMP cyclohydrolase: purH (YPC_0525).
* IMP <=> Xanthosine 5'-phosphate. IMP + NAD+ + H2O <=> Xanthosine 5'-phosphate + NADH + H+ (R01130, EC 1.1.1.205). Catalysed by IMP dehydrogenase: guaB (YPC_3058).
* Xanthosine 5'-phosphate <=> Xanthine. Xanthosine 5'-phosphate + Diphosphate <=> Xanthine + 5-Phospho-alpha-D-ribose 1-diphosphate (R02142, EC 2.4.2.22, 2.4.2.8). Catalysed by hypoxanthine phosphoribosyltransferase: hpt (YPC_3738); xanthine phosphoribosyltransferase: gpt (YPC_3515).
* Xanthosine 5'-phosphate <=> Xanthosine. Xanthosine 5'-phosphate + H2O <=> Xanthosine + Orthophosphate (R02719, EC 3.1.3.5). Catalysed by 5'-nucleotidase: nagD (YPC_3242); 5'/3'-nucleotidase: surE (YPC_3677).
* Xanthosine <=> Xanthine. Xanthosine + Orthophosphate <=> Xanthine + alpha-D-Ribose 1-phosphate (R02297, EC 2.4.2.1). Catalysed by purine-nucleoside phosphorylase: xapA (YPC_1232); purine-nucleoside phosphorylase: deoD (YPC_4151); purine/pyrimidine-nucleoside phosphorylase: yaiE (YPC_3499).
* L-Asparagine <=> L-Aspartate. ATP + L-Aspartate + Ammonia <=> AMP + Diphosphate + L-Asparagine (R00483, EC 6.3.1.1). Catalysed by aspartate--ammonia ligase: asnA (YPC_0003).
* L-Asparagine <=> L-Aspartate. L-Asparagine + H2O <=> L-Aspartate + Ammonia (R00485, EC 3.5.1.1). Catalysed by L-asparaginase: ansA (YPC_2153), ansB (YPC_2785).
* Sulfate <=> Adenylyl sulfate. ATP + Sulfate <=> Diphosphate + Adenylyl sulfate (R00529, EC 2.7.7.4). Catalysed by sulfate adenylyltransferase subunit 1: cysN (YPC_3684); sulfate adenylyltransferase subunit 2: cysD (YPC_3685).
* L-Asparagine <=> L-Aspartate. ATP + L-Aspartate + L-Glutamine + H2O <=> AMP + Diphosphate + L-Asparagine + L-Glutamate (R00578, EC 6.3.5.4). Catalysed by asparagine synthase (glutamine-hydrolysing): asnB (YPC_3244).
* N-Acetylornithine <=> L-Ornithine. N-Acetylornithine + H2O <=> Acetate + L-Ornithine (R00669, EC 3.5.1.16). Catalysed by acetylornithine deacetylase: argE (YPC_0288).
* Ethanol <=> Acetaldehyde. Ethanol + NAD+ <=> Acetaldehyde + NADH + H+ (R00754, EC 1.1.1.1). Catalysed by S-(hydroxymethyl)glutathione dehydrogenase / alcohol dehydrogenase: YPC_2652; acetaldehyde dehydrogenase / alcohol dehydrogenase: adhE (YPC_1802).
* 5-Phosphoribosylamine <=> 5-Phospho-alpha-D-ribose 1-diphosphate. 5-Phosphoribosylamine + Diphosphate + L-Glutamate <=> L-Glutamine + 5-Phospho-alpha-D-ribose 1-diphosphate + H2O (R01072, EC 2.4.2.14). Catalysed by amidophosphoribosyltransferase: purF (YPC_1525).
* L-Leucine <=> 4-Methyl-2-oxopentanoate. L-Leucine + 2-Oxoglutarate <=> 4-Methyl-2-oxopentanoate + L-Glutamate (R01090, EC 2.6.1.42). Catalysed by branched-chain amino acid aminotransferase: ilvE.
* Butanoyl-CoA <=> Crotonoyl-CoA. Butanoyl-CoA + NAD+ <=> Crotonoyl-CoA + NADH + H+ (R01171, EC 1.3.1.44). Catalysed by enoyl-[acyl-carrier protein] reductase / trans-2-enoyl-CoA reductase (NAD+): YPC_4625.
* alpha-D-Glucose <=> beta-D-Glucose (R01602, EC 5.1.3.3). Catalysed by aldose 1-epimerase: YPC_1190.
* beta-D-Glucose <=> beta-D-Glucose 6-phosphate. ATP + beta-D-Glucose <=> ADP + beta-D-Glucose 6-phosphate (R01600, EC 2.7.1.2). Catalysed by glucokinase: glk.
* Apo-[acyl-carrier protein] <=> Acyl-carrier protein. CoA + Apo-[acyl-carrier protein] <=> Adenosine 3',5'-bisphosphate + Acyl-carrier protein (R01625, EC 2.7.8.7). Catalysed by holo-[acyl-carrier protein] synthase: acpS (YPC_3128); enterobactin synthetase component D / holo-[acyl-carrier protein] synthase: YPC_2561.
* alpha-D-Glucose <=> alpha-D-Glucose 6-phosphate. ATP + alpha-D-Glucose <=> ADP + alpha-D-Glucose 6-phosphate (R01786, EC 2.7.1.2). Catalysed by glucokinase: glk.
* (S)-3-Hydroxybutanoyl-CoA <=> Acetoacetyl-CoA. (S)-3-Hydroxybutanoyl-CoA + NAD+ <=> Acetoacetyl-CoA + NADH + H+ (R01975, EC 1.1.1.35). Catalysed by 3-hydroxyacyl-CoA dehydrogenase / enoyl-CoA hydratase / 3-hydroxybutyryl-CoA epimerase: YPC_1498; 3-hydroxyacyl-CoA dehydrogenase / enoyl-CoA hydratase / 3-hydroxybutyryl-CoA epimerase / enoyl-CoA isomerase: fadB (YPC_0474).
* N-Acetylornithine <=> N-Acetyl-L-glutamate 5-semialdehyde. N-Acetylornithine + 2-Oxoglutarate <=> N-Acetyl-L-glutamate 5-semialdehyde + L-Glutamate (R02283, EC 2.6.1.11). Catalysed by acetylornithine/N-succinyldiaminopimelate aminotransferase: YPC_0108.
* Prunasin <=> Mandelonitrile. Prunasin + H2O <=> Mandelonitrile + D-Glucose (R02558, EC 3.2.1.21). Catalysed by beta-glucosidase: bglB, YPC_3963.
* Prunasin <=> Amygdalin. Prunasin + D-Glucose <=> Amygdalin + H2O (R02985, EC 3.2.1.21). Catalysed by beta-glucosidase: bglB, YPC_3963.
* (S)-3-Hydroxybutanoyl-CoA <=> Crotonoyl-CoA. (S)-3-Hydroxybutanoyl-CoA <=> Crotonoyl-CoA + H2O (R03026, EC 4.2.1.17). Catalysed by 3-hydroxyacyl-CoA dehydrogenase / enoyl-CoA hydratase / 3-hydroxybutyryl-CoA epimerase: YPC_1498; 3-hydroxyacyl-CoA dehydrogenase / enoyl-CoA hydratase / 3-hydroxybutyryl-CoA epimerase / enoyl-CoA isomerase: fadB.
* 5-Phosphoribosylamine <=> 5'-Phosphoribosylglycinamide. ATP + 5-Phosphoribosylamine + Glycine <=> ADP + Orthophosphate + 5'-Phosphoribosylglycinamide (R04144, EC 6.3.4.13). Catalysed by phosphoribosylamine---glycine ligase: purD (YPC_0524).
* 5'-Phosphoribosylglycinamide <=> 5'-Phosphoribosyl-N-formylglycinamide. 10-Formyltetrahydrofolate + 5'-Phosphoribosylglycinamide <=> Tetrahydrofolate + 5'-Phosphoribosyl-N-formylglycinamide (R04325, EC 2.1.2.2). Catalysed by phosphoribosylglycinamide formyltransferase 1: purN (YPC_1294).
* 5'-Phosphoribosyl-N-formylglycinamide <=> 2-(Formamido)-N1-(5'-phosphoribosyl)acetamidine. ATP + 5'-Phosphoribosyl-N-formylglycinamide + L-Glutamine + H2O <=> ADP + Orthophosphate + 2-(Formamido)-N1-(5'-phosphoribosyl)acetamidine + L-Glutamate (R04463, EC 6.3.5.3). Catalysed by phosphoribosylformylglycinamidine synthase: purL (YPC_3119).
* 2-(Formamido)-N1-(5'-phosphoribosyl)acetamidine <=> Aminoimidazole ribotide. ATP + 2-(Formamido)-N1-(5'-phosphoribosyl)acetamidine <=> ADP + Orthophosphate + Aminoimidazole ribotide (R04208, EC 6.3.3.1). Catalysed by phosphoribosylformylglycinamidine cyclo-ligase: purM (YPC_1295).
* Aminoimidazole ribotide <=> 5-Carboxyamino-1-(5-phospho-D-ribosyl)imidazole. ATP + Aminoimidazole ribotide + HCO3- <=> ADP + Orthophosphate + 5-Carboxyamino-1-(5-phospho-D-ribosyl)imidazole (R07404, EC 6.3.4.18). Catalysed by 5-(carboxyamino)imidazole ribonucleotide synthase: purK (YPC_3356).
* 5-Carboxyamino-1-(5-phospho-D-ribosyl)imidazole <=> 1-(5-Phospho-D-ribosyl)-5-amino-4-imidazolecarboxylate (R07405, EC 5.4.99.18). Catalysed by 5-(carboxyamino)imidazole ribonucleotide mutase: purE (YPC_3355).
* 1-(5-Phospho-D-ribosyl)-5-amino-4-imidazolecarboxylate <=> 1-(5'-Phosphoribosyl)-5-amino-4-(N-succinocarboxamide)-imidazole. ATP + 1-(5-Phospho-D-ribosyl)-5-amino-4-imidazolecarboxylate + L-Aspartate <=> ADP + Orthophosphate + 1-(5'-Phosphoribosyl)-5-amino-4-(N-succinocarboxamide)-imidazole (R04591, EC 6.3.2.6). Catalysed by phosphoribosylaminoimidazole-succinocarboxamide synthase: purC (YPC_1313).
* 1-(5'-Phosphoribosyl)-5-amino-4-(N-succinocarboxamide)-imidazole <=> 1-(5'-Phosphoribosyl)-5-amino-4-imidazolecarboxamide. 1-(5'-Phosphoribosyl)-5-amino-4-(N-succinocarboxamide)-imidazole <=> Fumarate + 1-(5'-Phosphoribosyl)-5-amino-4-imidazolecarboxamide (R04559, EC 4.3.2.2). Catalysed by adenylosuccinate lyase: purB (YPC_1738).
* 1-(5'-Phosphoribosyl)-5-amino-4-imidazolecarboxamide <=> 1-(5'-Phosphoribosyl)-5-formamido-4-imidazolecarboxamide. 10-Formyltetrahydrofolate + 1-(5'-Phosphoribosyl)-5-amino-4-imidazolecarboxamide <=> Tetrahydrofolate + 1-(5'-Phosphoribosyl)-5-formamido-4-imidazolecarboxamide (R04560, EC 2.1.2.3). Catalysed by phosphoribosylaminoimidazolecarboxamide formyltransferase / IMP cyclohydrolase: purH.
* 5'-Phosphoribosylglycinamide <=> 5'-Phosphoribosyl-N-formylglycinamide. Formate + ATP + 5'-Phosphoribosylglycinamide <=> ADP + Orthophosphate + 5'-Phosphoribosyl-N-formylglycinamide (R06974, EC 6.3.1.21). Catalysed by phosphoribosylglycinamide formyltransferase 2: purT (YPC_2506).
* (2S,3S)-3-Hydroxy-2-methylbutanoyl-CoA <=> 2-Methylacetoacetyl-CoA. (2S,3S)-3-Hydroxy-2-methylbutanoyl-CoA + NAD+ <=> 2-Methylacetoacetyl-CoA + NADH + H+ (R04203, EC 1.1.1.35). Catalysed by 3-hydroxyacyl-CoA dehydrogenase / enoyl-CoA hydratase / 3-hydroxybutyryl-CoA epimerase: YPC_1498; 3-hydroxyacyl-CoA dehydrogenase / enoyl-CoA hydratase / 3-hydroxybutyryl-CoA epimerase / enoyl-CoA isomerase: fadB.
* (2S,3S)-3-Hydroxy-2-methylbutanoyl-CoA <=> 2-Methylbut-2-enoyl-CoA. (2S,3S)-3-Hydroxy-2-methylbutanoyl-CoA <=> 2-Methylbut-2-enoyl-CoA + H2O (R04204, EC 4.2.1.17). Catalysed by 3-hydroxyacyl-CoA dehydrogenase / enoyl-CoA hydratase / 3-hydroxybutyryl-CoA epimerase: YPC_1498; 3-hydroxyacyl-CoA dehydrogenase / enoyl-CoA hydratase / 3-hydroxybutyryl-CoA epimerase / enoyl-CoA isomerase: fadB.
* 2-Octaprenyl-6-methoxy-1,4-benzoquinone <=> 2-Octaprenyl-3-methyl-6-methoxy-1,4-benzoquinone. 2-Octaprenyl-6-methoxy-1,4-benzoquinone + S-Adenosyl-L-methionine <=> 2-Octaprenyl-3-methyl-6-methoxy-1,4-benzoquinone + S-Adenosyl-L-homocysteine (R04990). Catalysed by demethylmenaquinone methyltransferase / 2-methoxy-6-polyprenyl-1,4-benzoquinol methylase: ubiE.
* 2-Octaprenyl-3-methyl-5-hydroxy-6-methoxy-1,4-benzoquinone <=> Ubiquinone-8. 2-Octaprenyl-3-methyl-5-hydroxy-6-methoxy-1,4-benzoquinone + S-Adenosyl-L-methionine <=> Ubiquinone-8 + S-Adenosyl-L-homocysteine (R05614, EC 2.1.1.64). Catalysed by 2-polyprenyl-6-hydroxyphenyl methylase / 3-demethylubiquinone-9 3-methyltransferase: ubiG.
* UDP-glucose <=> D-Glucose 1-phosphate. UTP + D-Glucose 1-phosphate <=> Diphosphate + UDP-glucose (R00289, EC 2.7.7.9). Catalysed by UTP--glucose-1-phosphate uridylyltransferase: galF (YPC_2610), galU (YPC_2611).
* D-Fructose <=> D-Fructose 6-phosphate. ATP + D-Fructose <=> ADP + D-Fructose 6-phosphate (R00760, EC 2.7.1.4). Catalysed by fructokinase: mak (YPC_3495).
* Sucrose <=> D-Fructose. Sucrose + H2O <=> D-Fructose + D-Glucose (R00801, EC 3.2.1.20). Catalysed by alpha-glucosidase: YPC_0967, malZ (YPC_3486).
* Enzyme N6-(dihydrolipoyl)lysine + NAD+ <=> Enzyme N6-(lipoyl)lysine + NADH + H+ (R07618, EC 1.8.1.4). Catalysed by dihydrolipoyl dehydrogenase: YPC_0298, lpd.
* Sinigrin-6-phosphate + H2O <=> Allyl isothiocyanate + Sulfate + D-Glucose 6-phosphate (R13792, EC 3.2.1.86). Catalysed by 6-phospho-beta-glucosidase: bglA (YPC_2947).

Other genes on the map
* glpE (YPC_0056): thiosulfate sulfurtransferase [K02439; EC 2.8.1.1]
* plsX (YPC_1693): fatty acid/phospholipid synthesis protein [K03621; EC 2.3.1.274]
* YPC_0862: putative carbon-nitrogen hydrolase [K12251; EC 3.5.1.53]
* yhbT (YPC_3816): putative lipid carrier protein [K24843]

Modules complete in this genome
* Valine/isoleucine biosynthesis, pyruvate => valine / 2-oxobutanoate => isoleucine (M00019)
* Cysteine biosynthesis, serine => cysteine (M00021)
* Shikimate pathway, phosphoenolpyruvate + erythrose-4P => chorismate (M00022)
* Tryptophan biosynthesis, chorismate => tryptophan (M00023)
* Phenylalanine biosynthesis, chorismate => phenylpyruvate => phenylalanine (M00024)
* Riboflavin biosynthesis, plants and bacteria, GTP => riboflavin/FMN/FAD (M00125)
* Histidine biosynthesis, PRPP => histidine (M00026)
* Glyoxylate cycle (M00012)
* Menaquinone biosynthesis, chorismate (+ polyprenyl-PP) => menaquinol (M00116)
* Ubiquinone biosynthesis, prokaryotes, chorismate (+ polyprenyl-PP) => ubiquinol (M00117)
* Pantothenate biosynthesis, valine/L-aspartate => pantothenate (M00119)
* Threonine biosynthesis, aspartate => homoserine => threonine (M00018)
* Heme biosynthesis, plants and bacteria, glutamate => heme (M00121)
* Leucine biosynthesis, 2-oxoisovalerate => 2-oxoisocaproate (M00432)
* Siroheme biosynthesis, glutamyl-tRNA => siroheme (M00846)
* Aerobactin biosynthesis, lysine => aerobactin (M00918)
* Ubiquinone biosynthesis, O2-independent, prokaryotes, chorismate (+ polyprenyl-PP) => ubiquinol (M00989)
